Nicotinate and nicotinamide metabolism in Saccharomyces cerevisiae S288C
Subsystem of Model Exported from COBRA Toolbox (hongzhonglu/yeast_GEM_multi_omics_analysis), a genome-scale metabolic model of Saccharomyces cerevisiae S288C. It holds 14 reactions and 18 genes.

1. 5'-nucleotidase (CMP) (r_0076)
   CMP + H2O → cytidine + phosphate  (cytoplasm)
   Genes: PHM8 or SDT1

2. 5'-nucleotidase (UMP) (r_0078)
   H2O + UMP → phosphate + uridine  (cytoplasm)
   Genes: PHM8 or SDT1

3. NAD kinase (r_0766)
   ATP + NAD → ADP + H+ + NADP(+)  (cytoplasm)
   Genes: YEF1 or UTR1 or POS5

4. NAD nucleosidase nuclear (r_0767)
   H2O + NAD → ADP-ribose + H+ + nicotinamide  (cytoplasm)
   Genes: SIR2 or HST4 or HST1 or HST3 or HST2

5. NADH kinase (r_0771)
   ATP + NADH → ADP + H+ + NADPH  (cytoplasm)
   Genes: YEF1 or UTR1

6. NAPRtase (r_0775)
   ATP + H+ + nicotinate + PRPP → ADP + diphosphate + nicotinic acid D-ribonucleotide + phosphate  (cytoplasm)
   Genes: NPT1

7. nicotinate-nucleotide diphosphorylase (carboxylating) (r_0786)
   2 H+ + PRPP + quinolinate → CO2 + diphosphate + nicotinic acid D-ribonucleotide  (cytoplasm)
   Genes: BNA6

8. nicotinate-nucleotide adenylyltransferase (r_0785)
   ATP + H+ + nicotinic acid D-ribonucleotide → deamido-NAD(+) + diphosphate  (cytoplasm)
   Genes: NMA2 or NMA1

9. NAD synthase (r_0768)
   ATP + deamido-NAD(+) + H2O + L-glutamine → AMP + diphosphate + H+ + L-glutamate + NAD  (cytoplasm)
   Genes: QNS1

10. nicotinate-nucleotide diphosphorylase (carboxylating) (r_0787)
   2 H+ + PRPP + quinolinate → CO2 + diphosphate + nicotinic acid D-ribonucleotide  (cytoplasm)
   Genes: BNA6

11. purine-nucleoside phosphorylase (r_0943)
   nicotinamide riboside + phosphate → alpha-D-ribose 1-phosphate(2-) + H+ + nicotinamide  (cytoplasm)
   Genes: PNP1

12. nicotinamidase (r_0781)
   H2O + nicotinamide → ammonium + nicotinate  (cytoplasm)
   Genes: PNC1

13. NAPRtase (r_0774)
   ATP + H+ + nicotinate + PRPP → ADP + diphosphate + nicotinic acid D-ribonucleotide + phosphate  (cytoplasm)
   Genes: NPT1

14. ribosylnicotinamide kinase (r_0983)
   ATP + nicotinamide riboside → ADP + H+ + NMN  (cytoplasm)
   Genes: NRK1

Genes: PHM8, SDT1, YEF1, UTR1, POS5, SIR2, HST4, HST1, HST3, HST2, QNS1, NPT1, PNC1, NMA2, NMA1, BNA6, PNP1, NRK1